One subsystem of Skeletal Muscle ['T3(81385)'] (ACabbia/tissueModels-distance), a genome-scale metabolic model of an organism or community that the file does not name: 5 reactions and 7 genes.
The model file names no subsystems; reactions are grouped by the subsystem or pathway that their identifiers have in BiGG, VMH, KEGG or MetaCyc, so a group may be only a fragment of its pathway.

1. beta-glucuronidase, lysosomal
   H2O + hyaluronic acid → D-glucuronate + 2 H+ + hyaluronan degradation product 1  (lysosome)
   Genes: HGNC:4696 or HGNC:5322

2. beta-N-acetylhexosaminidase, lysosomal
   H2O + hyaluronan degradation product 1 → aldehydo-N-acetyl-D-glucosamine + 3-(4-deoxy-beta-D-gluc-4-enosyluronic acid)-N-acetyl-D-glucosamine  (lysosome)
   Genes: (HGNC:4878 and HGNC:4879) or HGNC:4878 or HGNC:4879

3. beta-glucuronidase, lysosomal
   2 H2O + 3-(4-deoxy-beta-D-gluc-4-enosyluronic acid)-N-acetyl-D-glucosamine → aldehydo-N-acetyl-D-glucosamine + D-glucuronate  (lysosome)
   Genes: HGNC:4696

4. hyaluronan synthase
   UDP-N-acetyl-alpha-D-glucosamine(2-) [cytoplasm] + UDP-alpha-D-glucuronate(3-) [cytoplasm] → 2 H+ [cytoplasm] + 3-(4-deoxy-beta-D-gluc-4-enosyluronic acid)-N-acetyl-D-glucosamine [extracellular space] + 2 UDP(3-) [cytoplasm]
   Genes: HGNC:4818 or HGNC:4819 or HGNC:4820

5. hyaluronan synthase
   2 H+ [extracellular space] + 3-(4-deoxy-beta-D-gluc-4-enosyluronic acid)-N-acetyl-D-glucosamine [extracellular space] + UDP-N-acetyl-alpha-D-glucosamine(2-) [cytoplasm] + UDP-alpha-D-glucuronate(3-) [cytoplasm] → 2 H+ [cytoplasm] + hyaluronic acid [extracellular space] + 2 UDP(3-) [cytoplasm]
   Genes: HGNC:4818 or HGNC:4819 or HGNC:4820

Genes: HGNC:4696, HGNC:5322, HGNC:4878, HGNC:4879, HGNC:4818, HGNC:4819, HGNC:4820

Subsystem: Hyaluronan metabolism